Path2Models BMID000000142698: Phosphonate and phosphinate metabolism
Organism: Corynebacterium ulcerans 809
2 reactions and 2 genes.
The model assigns no subsystems; reactions are grouped by the KEGG pathway of their KEGG reaction, so a group may be only a fragment of its pathway. Arrows are two-way because the pipeline did not curate directions.

reaction | equation | compartment | EC | gene rule | PMID
MNXR6705_i: Phosphonoacetate phosphonohydrolase | H2O + hydrogen phosphonatoacetate(2-) <=> H(+) + acetate + phosphate | intracellular | 3.11.1.2 | CULC809_RS04065 | -
MNXR18463_i: acetyl-CoA:demethylphosphinothricin N-acetyltransferase | H(+) + CoA + N-acetyl demethylphosphinothricin <=> acetyl-CoA(4-) + demethyl-phosphinothricin | intracellular | 2.3.1.- | CULC809_RS04000 | -

Genes: CULC809_RS04065, CULC809_RS04000